Fructose and Mannose Metabolism in Saccharomyces cerevisiae S288C
Subsystem of iMM904 (areias03/tmCOM), a genome-scale metabolic model of Saccharomyces cerevisiae S288C. It holds 6 reactions and 6 genes.

reaction | equation | compartment | EC | gene rule | PMID
phosphomannomutase | D Mannose 1 phosphate <=> D Mannose 6 phosphate | cytosol | 5.4.2.8 | SEC53 | -
mannose 6 phosphate isomerase | D Mannose 6 phosphate <=> D Fructose 6 phosphate | cytosol | 5.3.1.8 | PMI40 | -
6 phosphofructo 2 kinase | D Fructose 6 phosphate + ATP => D Fructose 2 6 bisphosphate + H + ADP | cytosol | 2.7.1.105 | PFK26 or PFK27 | -
Fructose 2 6 bisphosphate 2 phosphatase | D Fructose 2 6 bisphosphate + H2O => D Fructose 6 phosphate + Phosphate | cytosol | 3.1.3.46 | FBP26 | -
fructose 1 phosphate kinase | ATP + D Fructose 1 phosphate => H + D Fructose 1 6 bisphosphate + ADP | cytosol | 2.7.1.56 | - | -
mannose 1 phosphate guanylyltransferase | H + D Mannose 1 phosphate + GTP => Diphosphate + GDP D mannose | cytosol | 2.7.7.13 | PSA1 | -

Genes: FBP26, PMI40, SEC53, PSA1, PFK26, PFK27